One subsystem of Sco-GEM (hongzhonglu/AlphaGEM), a genome-scale metabolic model of Streptomyces coelicolor A3(2): 6 reactions and 8 genes.
The model file names no subsystems; reactions are grouped by the subsystem or pathway that their identifiers have in BiGG, VMH, KEGG or MetaCyc, so a group may be only a fragment of its pathway.

1. mannose-1-phosphate phosphatase;mannitol-1-phosphatase, EC 3.1.3.22
   H2O + D-Mannitol 1-phosphate <=> Phosphate + D-Mannitol  (cytoplasm)
   Genes: SCO2346

2. mannose-1-phosphate guanylyltransferase, EC 2.7.7.13
   GTP + H+ + D-Mannose 1-phosphate <=> GDP-D-mannose + Diphosphate  (cytoplasm)
   Genes: SCO1388 or SCO3039

3. D-sorbitol dehydrogenase;L-sorbitol dehydrogenase, EC 1.1.1.14
   NAD+ + D-Sorbitol <=> H+ + NADH + D-Fructose  (cytoplasm)
   Genes: SCO1901 or SCO2402 or SCO3477

4. D-fructose 1-phosphotransferase, EC 2.7.1.3
   ATP + D-Fructose => ADP + D-Fructose 1-phosphate + H+  (cytoplasm)

5. D-Fructose 1-phosphate D-glyceraldehyde-3-phosphate-lyase, EC 4.1.2.13
   D-Fructose 1-phosphate <=> Dihydroxyacetone phosphate + D-Glyceraldehyde  (cytoplasm)
   Genes: fba or agaY

6. L-rhamnose transport via proton symport
   H+ [extracellular] + L-Rhamnose [extracellular] => H+ [cytoplasm] + L-Rhamnose [cytoplasm]

Subsystem: Fructose and mannose metabolism